One subsystem of Cecum.out.p_ctg.gfa.seq.fa.len.linear.fa.bin.684 (ParkinsonLab/ChickenGIT_modeling), a genome-scale metabolic model of an organism or community that the file does not name: 3 reactions and 1 gene.

- NADP + Hydrouracil <=> H+ + NADPH + Uracil in the cytosol. 5,6-Dihydrouracil:NADP+ oxidoreductase (EC 1.3.1.2), encoded by sequence_3_107657_106296. KEGG R00978; MetaNetX MNXR97814.
- NADP + Dihydrothymine <=> H+ + NADPH + Thymine in the cytosol. 5,6-Dihydrothymine:NADP+ oxidoreductase (EC 1.3.1.2), encoded by sequence_3_107657_106296. MetaNetX MNXR97815.
- H+ + NADPH + 5-FU <=> NADP + 5-Fluorodihydrouracil in the cytosol. 5,6-dihydro-5-fluorouracil:NADP+ 5-oxidoreductase (EC 1.3.1.2), encoded by sequence_3_107657_106296. KEGG R08226; MetaNetX MNXR95070.

Subsystem: uracil degradation I (reductive)